Glycerophospholipid metabolism - Streptococcus suis BM407 (serotype 2)
KEGG pathway ssb00564
Organism: Streptococcus suis BM407 (serotype 2) (Prokaryotes > Bacteria > Bacilli > Streptococcus)
Derived from the reference map by orthology, which does not show that the pathway is active here.
Only part of this genome's gene assignments is listed here.
Class: Metabolism > Lipid metabolism

Reactions:
Phosphatidate => CDP-diacylglycerol. CTP + Phosphatidate <=> Diphosphate + CDP-diacylglycerol (R01799, EC 2.7.7.41). Catalysed by phosphatidate cytidylyltransferase: SSUBM407_1825.
1,2-Diacyl-sn-glycerol => Phosphatidate. ATP + 1,2-Diacyl-sn-glycerol <=> ADP + Phosphatidate (R02240, EC 2.7.1.107). Catalysed by diacylglycerol kinase (ATP): yegS (SSUBM407_0765).
sn-Glycero-3-phosphocholine => sn-Glycerol 3-phosphate + Choline. sn-Glycero-3-phosphocholine + H2O <=> Choline + sn-Glycerol 3-phosphate (R01030, EC 3.1.4.46). Catalysed by glycerophosphoryl diester phosphodiesterase: SSUBM407_0177.
sn-Glycerol 3-phosphate <=> Glycerone phosphate. sn-Glycerol 3-phosphate + NAD+ <=> Glycerone phosphate + NADH + H+ (R00842, EC 1.1.1.94). Catalysed by glycerol-3-phosphate dehydrogenase (NAD(P)+): gpsA (SSUBM407_1897).
1-Acyl-sn-glycerol 3-phosphate => Phosphatidate. Phosphatidate + CoA <=> 1-Acyl-sn-glycerol 3-phosphate + Acyl-CoA (R02241, EC 2.3.1.51). Catalysed by 1-acyl-sn-glycerol-3-phosphate acyltransferase: SSUBM407_1215.
sn-Glycerol 3-phosphate <=> Glycerone phosphate. sn-Glycerol 3-phosphate + NADP+ <=> Glycerone phosphate + NADPH + H+ (R00844, EC 1.1.1.94). Catalysed by glycerol-3-phosphate dehydrogenase (NAD(P)+): gpsA.
sn-Glycerol 3-phosphate <=> Glycerone phosphate. sn-Glycerol 3-phosphate + Oxygen <=> Glycerone phosphate + Hydrogen peroxide (R00846, EC 1.1.3.21). Catalysed by alpha-glycerophosphate oxidase: glpO (SSUBM407_1155).
sn-Glycerol 3-phosphate => 1-Acyl-sn-glycerol 3-phosphate. Acyl phosphate + sn-Glycerol 3-phosphate <=> 1-Acyl-sn-glycerol 3-phosphate + Orthophosphate (R12241, EC 2.3.1.275). Catalysed by acyl phosphate:glycerol-3-phosphate acyltransferase: SSUBM407_1124.
sn-Glycero-3-phosphoethanolamine => Ethanolamine + sn-Glycerol 3-phosphate. sn-Glycero-3-phosphoethanolamine + H2O <=> Ethanolamine + sn-Glycerol 3-phosphate (R01470, EC 3.1.4.46). Catalysed by glycerophosphoryl diester phosphodiesterase: SSUBM407_0177.
CDP-diacylglycerol => Phosphatidylglycerophosphate. CDP-diacylglycerol + sn-Glycerol 3-phosphate <=> CMP + Phosphatidylglycerophosphate (R01801, EC 2.7.8.5). Catalysed by CDP-diacylglycerol---glycerol-3-phosphate 3-phosphatidyltransferase: pgsA (SSUBM407_2019).
